AGORA2 Campylobacter coli H6: Unassigned
Organism: Campylobacter coli H6
5 reactions and 5 genes.

1. Propanoate:CoA ligase (AMP-forming) irreversible
   ATP + H+ + Propionate => Propinol adenylate + Diphosphate  (cytosol)
   Genes: CCO91_RS08120 or CCO91_RS02700 or WP_002795122.1

2. Propinol Adenylate:Coa Ligase (AMP-Forming) Ec:6.2.1.17 Ec:6.2.1.1
   Propinol adenylate + CoA <=> AMP + H+ + Propanoyl-CoA  (cytosol)
   Genes: WP_002795122.1 or CCO91_RS08120 or CCO91_RS02700
   MetaNetX MNXR5630

3. ATP:(R)-Glycerate 3-Phosphotransferase Ec:2.7.1.31
   ATP + D-glycerate => 3-Phospho-D-glycerate + ADP + H+  (cytosol)
   Genes: CCO91_RS08050
   MetaNetX MNXR2756

4. Isocitrate:NADP+ Oxidoreductase (Decarboxylating) Ec:1.1.1.42
   Isocitrate + NADP+ <=> oxalatosuccinate(3-) + H+ + NADPH  (cytosol)
   Genes: CCO91_RS04540
   KEGG R01899; MetaNetX MNXR105340

5. Oxalosuccinate:NADP+ Oxidoreductase (Decarboxylating) Ec:1.1.1.42
   oxalatosuccinate(3-) + H+ => 2-Oxoglutarate + CO2  (cytosol)
   Genes: CCO91_RS04540
   KEGG R00268; MetaNetX MNXR105305

Genes: CCO91_RS04540, WP_002795122.1, CCO91_RS08120, CCO91_RS02700, CCO91_RS08050